One subsystem of Model Exported from COBRA Toolbox (hongzhonglu/yeast_GEM_multi_omics_analysis), a genome-scale metabolic model of Saccharomyces cerevisiae S288C: 7 reactions and 7 genes.

- D-mannose 1-phosphate + GTP + H+ → diphosphate + GDP-alpha-D-mannose in the cytoplasm. mannose-1-phosphate guanylyltransferase, encoded by PSA1 [YDL055C].
- D-mannose 1-phosphate ⇌ D-mannose 6-phosphate in the cytoplasm. phosphomannomutase, encoded by SEC53 [YFL045C].
- D-mannose 6-phosphate ⇌ D-fructose 6-phosphate in the cytoplasm. mannose-6-phosphate isomerase, encoded by PMI40 [YER003C]. alternative MetaNetX ID MNXR124423 (PR #220)
- ATP + D-fructose 1-phosphate → ADP + D-fructose 1,6-bisphosphate + H+ in the cytoplasm. fructose-1-phosphate kinase, no gene assigned.
- ATP + beta-D-Fructose 6-phosphate → ADP + beta-D-fructose 2,6-bisphosphate + H+ in the cytoplasm. ATP:D-fructose-6-phosphate 2-phosphotransferase, encoded by YLR345W. added after new annotation (PR #142)
- beta-D-fructose 2,6-bisphosphate + H2O → D-fructose 6-phosphate + phosphate in the cytoplasm. fructose-2,6-bisphosphate 2-phosphatase, encoded by YLR345W or FBP26 [YJL155C].
- ATP + D-glyceraldehyde → ADP + glyceraldehyde 3-phosphate + H+ in the cytoplasm. D-glyceraldehyde kinase, encoded by DAK1 [YML070W] or DAK2 [YFL053W]. New rxns from databases curation (PR #304)

Subsystem: Fructose and mannose metabolism